One subsystem of L_lactis_3A (DriesClose/Validation-PaRMMoSaHN), a genome-scale metabolic model of an organism or community that the file does not name: 8 reactions and 5 genes.

1. (S)-2-Methyl-3-oxopropanoyl-CoA:pyruvate carboxyltransferase, EC 2.1.3.1
   Pyruvate + D-methylmalonyl-CoA ⇌ Oxaloacetate + Propionyl-CoA  (cytosol)
   Genes: EABAIN_03340

2. (S)-malate hydro-lyase (fumarate-forming), EC 4.2.1.2
   L-Malate ⇌ H2O + Fumarate  (cytosol)

3. fumarate reductase, EC 1.3.5.1
   Fumarate + Menaquinol 8 → Succinate + Menaquinone 8  (cytosol)
   Genes: (EABAIN_02060 or EABAIN_06650 or EABAIN_06655) and EABAIN_06000

4. fumarate reductase complex (i.e. FRD, involved in anaerobic respiration, repressed in aerobic respiration), EC 1.3.5.1
   Succinate + Ubiquinone-8 → Fumarate + Ubiquinol-8  (cytosol)

5. fumarate reductase, EC 1.3.5.1
   Fumarate + 2-Demethylmenaquinol 8 → Succinate + 2-Demethylmenaquinone 8  (cytosol)
   Genes: (EABAIN_02060 or EABAIN_06650 or EABAIN_06655) and EABAIN_06000

6. Succinic dehydrogenase, EC 1.3.5.1
   Succinate + Ubiquinone-6 → Fumarate + Ubiquinol-6  (cytosol)

7. succinate dehydrogenase (menaquinol 7:0 proton), EC 1.3.5.1
   Fumarate [cytosol] + mql7 [extracellular space] ⇌ Succinate [cytosol] + Menaquinone 7 [extracellular space]
   Genes: (EABAIN_02060 or EABAIN_06650 or EABAIN_06655) and EABAIN_06000

8. succinate dehydrogenase (methylmenaquinol 7: 0proton), EC 1.3.5.1
   Fumarate [cytosol] + methymenaquinol 7 [extracellular space] → Succinate [cytosol] + methylmenaquinone 7 [extracellular space]
   Genes: (EABAIN_02060 or EABAIN_06650 or EABAIN_06655) and EABAIN_06000

Genes: EABAIN_03340, EABAIN_02060, EABAIN_06650, EABAIN_06655, EABAIN_06000

Subsystem: pyruvate fermentation to propanoate I